Tryptophan metabolism in Streptococcus mutans TCI 163
Subsystem of AGORA2 Streptococcus mutans TCI 163, a genome-scale metabolic model of Streptococcus mutans TCI 163, version 2.01. It holds 15 reactions and 14 genes.

reaction | equation | compartment | EC | gene rule | PMID
5HLTDL: 5-Hydroxy-L-Tryptophan Decarboxy-Lyase | 5-hydroxy-L-tryptophan + H+ => CO2 + Serotonin | cytosol | 4.1.1.28 | K7W_RS0103150 or WP_002263316.1 | -
5HXKYNDCL: 5-Hydroxykynurenamine Decarboxy-Lyase | 5-hydroxykynurenine + H+ => 5-Hydroxykynurenamine + CO2 | cytosol | 4.1.1.28 | K7W_RS0103150 or WP_002263316.1 | -
ACACT1r: Acetyl Coenzyme A C-Acetyltransferase | 2 Acetyl-CoA <=> Acetoacetyl-CoA + CoA | cytosol | 2.3.1.9 | - | -
ANS: anthranilate synthase | chorismate + L-glutamine => anthranilate + L-glutamate + H+ + Pyruvate | cytosol | 4.1.3.27 | K7W_RS0102365 and K7W_RS0102370 | -
ANPRT: anthranilate phosphoribosyltransferase | anthranilate + 5-Phospho-alpha-D-ribose 1-diphosphate => Diphosphate + N-(5-Phospho-D-ribosyl)anthranilate | cytosol | 2.4.2.18 | WP_002270152.1 or K7W_RS0102375 | -
PRAI: phosphoribosylanthranilate isomerase | N-(5-Phospho-D-ribosyl)anthranilate <=> 1-(2-Carboxyphenylamino)-1-deoxy-D-ribulose 5-phosphate | cytosol | 5.3.1.24 | K7W_RS0102385 | -
IGPS: indole-3-glycerol-phosphate synthase | 1-(2-Carboxyphenylamino)-1-deoxy-D-ribulose 5-phosphate + H+ => C-(3-Indolyl)-glycerol 3-phosphate + CO2 + H2O | cytosol | 4.1.1.48 | K7W_RS0102380 | -
TRPS1: tryptophan synthase (indoleglycerol phosphate) | C-(3-Indolyl)-glycerol 3-phosphate + L-serine => Glyceraldehyde 3-phosphate + H2O + L-tryptophan | cytosol | 4.2.1.20 | K7W_RS0102395 and K7W_RS0102390 | -
TRPS3r: (1S,2R)-1-C-(indol-3-yl)glycerol 3-phosphate | C-(3-Indolyl)-glycerol 3-phosphate <=> Glyceraldehyde 3-phosphate + Indole | cytosol | 4.2.1.20 | K7W_RS0102390 and K7W_RS0102395 | -
TRPS2: tryptophan synthase (indole) | Indole + L-serine => H2O + L-tryptophan | cytosol | 4.2.1.122, 4.2.1.20 | K7W_RS0102395 and K7W_RS0102390 | -
LTDCL: L-Tryptophan Decarboxy-Lyase | H+ + L-tryptophan => CO2 + Tryptamine | cytosol | 4.1.1.28 | K7W_RS0103150 or WP_002263316.1 | -
ANS2: anthranilate synthase 2 | chorismate + Ammonium => anthranilate + H2O + H+ + Pyruvate | cytosol | 4.1.3.27 | K7W_RS0102370 and K7W_RS0102365 | -
FEDHPNTOR: 5-(2-Formylethyl)-4,6-dihydroxypicolinate: NADP+ Oxidoreductase | 5-(beta-Formylethyl)-4,6-dihydroxypicolinate + H2O + NADP+ <=> 5-(beta-Carboxyethyl)-4,6-dihydroxypicolinate + 2 H+ + NADPH | cytosol | - | K7W_RS0104355 or I6L88_RS04405 | -
FEDHPOR: 5-(2-Formylethyl)-4,6-dihydroxypicolinate: NAD+ Oxidoreductase | 5-(beta-Formylethyl)-4,6-dihydroxypicolinate + H2O + NAD+ <=> 5-(beta-Carboxyethyl)-4,6-dihydroxypicolinate + 2 H+ + NADH | cytosol | - | I6L88_RS04405 or K7W_RS0104355 | -
HGLUCL: 3-Hydroxy-L-glutamate 1-carboxy-lyase | 3-Hydroxy-L-glutamate + H+ <=> 4-Amino-3-hydroxybutanoate + CO2 | cytosol | - | WP_002263596.1 or K7W_RS0100600 | -